One subsystem of The Consensus Genome-Scale Metabolic Model of Yeast (hongzhonglu/digital_cell_course), a genome-scale metabolic model of Saccharomyces cerevisiae S288C: 34 reactions and 8 genes.

reaction | equation | compartment | EC | gene rule | PMID
myo-inositol-1-phosphate synthase | D-glucose 6-phosphate → 1D-myo-inositol 1-phosphate | cytoplasm | 5.5.1.4 | INO1 [YJL153C] | -
myo-inositol 1-phosphatase | 1D-myo-inositol 1-phosphate + H2O → myo-inositol + phosphate | cytoplasm | 3.1.3.25 | INM2 [YDR287W] or INM1 [YHR046C] | 10844654
PI synthase (1-16:0, 2-16:1), ER membrane | CDP-diacylglycerol (1-16:0, 2-16:1) + myo-inositol → 2 H+ + CMP + 1-phosphatidyl-1D-myo-inositol (1-16:0, 2-16:1) | endoplasmic reticulum membrane | 2.7.8.11 | PIS1 [YPR113W] | 22345606
PI synthase (1-16:1, 2-16:1), ER membrane | CDP-diacylglycerol (1-16:1, 2-16:1) + myo-inositol → 2 H+ + CMP + 1-phosphatidyl-1D-myo-inositol (1-16:1, 2-16:1) | endoplasmic reticulum membrane | 2.7.8.11 | PIS1 [YPR113W] | 22345606
PI synthase (1-18:0, 2-16:1), ER membrane | CDP-diacylglycerol (1-18:0, 2-16:1) + myo-inositol → 2 H+ + CMP + 1-phosphatidyl-1D-myo-inositol (1-18:0, 2-16:1) | endoplasmic reticulum membrane | 2.7.8.11 | PIS1 [YPR113W] | 22345606
PI synthase (1-18:1, 2-16:1), ER membrane | CDP-diacylglycerol (1-18:1, 2-16:1) + myo-inositol → 2 H+ + CMP + 1-phosphatidyl-1D-myo-inositol (1-18:1, 2-16:1) | endoplasmic reticulum membrane | 2.7.8.11 | PIS1 [YPR113W] | 22345606
PI synthase (1-16:0, 2-18:1), ER membrane | CDP-diacylglycerol (1-16:0, 2-18:1) + myo-inositol → 2 H+ + CMP + 1-phosphatidyl-1D-myo-inositol (1-16:0, 2-18:1) | endoplasmic reticulum membrane | 2.7.8.11 | PIS1 [YPR113W] | 22345606
PI synthase (1-16:1, 2-18:1), ER membrane | CDP-diacylglycerol (1-16:1, 2-18:1) + myo-inositol → 2 H+ + CMP + 1-phosphatidyl-1D-myo-inositol (1-16:1, 2-18:1) | endoplasmic reticulum membrane | 2.7.8.11 | PIS1 [YPR113W] | 22345606
PI synthase (1-18:0, 2-18:1), ER membrane | CDP-diacylglycerol (1-18:0, 2-18:1) + myo-inositol → 2 H+ + CMP + 1-phosphatidyl-1D-myo-inositol (1-18:0, 2-18:1) | endoplasmic reticulum membrane | 2.7.8.11 | PIS1 [YPR113W] | 22345606
PI synthase (1-18:1, 2-18:1), ER membrane | CDP-diacylglycerol (1-18:1, 2-18:1) + myo-inositol → 2 H+ + CMP + 1-phosphatidyl-1D-myo-inositol (1-18:1, 2-18:1) | endoplasmic reticulum membrane | 2.7.8.11 | PIS1 [YPR113W] | 22345606
phosphatidylinositol 4-kinase (1-16:0, 2-16:1), cell envelope | H+ + ATP + 1-phosphatidyl-1D-myo-inositol (1-16:0, 2-16:1) → ADP + 1-phosphatidyl-1D-myo-inositol 4-phosphate (1-16:0, 2-16:1) | cell envelope | 2.7.1.67 | LSB6 [YJL100W] or STT4 [YLR305C] | 22345606
phosphatidylinositol 4-kinase (1-16:1, 2-16:1), cell envelope | H+ + ATP + 1-phosphatidyl-1D-myo-inositol (1-16:1, 2-16:1) → ADP + 1-phosphatidyl-1D-myo-inositol 4-phosphate (1-16:1, 2-16:1) | cell envelope | 2.7.1.67 | LSB6 [YJL100W] or STT4 [YLR305C] | 22345606
phosphatidylinositol 4-kinase (1-18:0, 2-16:1), cell envelope | H+ + ATP + 1-phosphatidyl-1D-myo-inositol (1-18:0, 2-16:1) → ADP + 1-phosphatidyl-1D-myo-inositol 4-phosphate (1-18:0, 2-16:1) | cell envelope | 2.7.1.67 | LSB6 [YJL100W] or STT4 [YLR305C] | 22345606
phosphatidylinositol 4-kinase (1-18:1, 2-16:1), cell envelope | H+ + ATP + 1-phosphatidyl-1D-myo-inositol (1-18:1, 2-16:1) → ADP + 1-phosphatidyl-1D-myo-inositol 4-phosphate (1-18:1, 2-16:1) | cell envelope | 2.7.1.67 | LSB6 [YJL100W] or STT4 [YLR305C] | 22345606
phosphatidylinositol 4-kinase (1-16:0, 2-18:1), cell envelope | H+ + ATP + 1-phosphatidyl-1D-myo-inositol (1-16:0, 2-18:1) → ADP + 1-phosphatidyl-1D-myo-inositol 4-phosphate (1-16:0, 2-18:1) | cell envelope | 2.7.1.67 | LSB6 [YJL100W] or STT4 [YLR305C] | 22345606
phosphatidylinositol 4-kinase (1-16:1, 2-18:1), cell envelope | H+ + ATP + 1-phosphatidyl-1D-myo-inositol (1-16:1, 2-18:1) → ADP + 1-phosphatidyl-1D-myo-inositol 4-phosphate (1-16:1, 2-18:1) | cell envelope | 2.7.1.67 | LSB6 [YJL100W] or STT4 [YLR305C] | 22345606
phosphatidylinositol 4-kinase (1-18:0, 2-18:1), cell envelope | H+ + ATP + 1-phosphatidyl-1D-myo-inositol (1-18:0, 2-18:1) → ADP + 1-phosphatidyl-1D-myo-inositol 4-phosphate (1-18:0, 2-18:1) | cell envelope | 2.7.1.67 | LSB6 [YJL100W] or STT4 [YLR305C] | 22345606
phosphatidylinositol 4-kinase (1-18:1, 2-18:1), cell envelope | H+ + ATP + 1-phosphatidyl-1D-myo-inositol (1-18:1, 2-18:1) → ADP + 1-phosphatidyl-1D-myo-inositol 4-phosphate (1-18:1, 2-18:1) | cell envelope | 2.7.1.67 | LSB6 [YJL100W] or STT4 [YLR305C] | 22345606
phosphatidylinositol 4-kinase (1-16:0, 2-16:1), Golgi membrane | H+ + 1-phosphatidyl-1D-myo-inositol (1-16:0, 2-16:1) + ATP → ADP + 1-phosphatidyl-1D-myo-inositol 4-phosphate (1-16:0, 2-16:1) | Golgi membrane | 2.7.1.67 | FRQ1 [YDR373W] and PIK1 [YNL267W] | 22345606
phosphatidylinositol 4-kinase (1-16:1, 2-16:1), Golgi membrane | H+ + ATP + 1-phosphatidyl-1D-myo-inositol (1-16:1, 2-16:1) → ADP + 1-phosphatidyl-1D-myo-inositol 4-phosphate (1-16:1, 2-16:1) | Golgi membrane | 2.7.1.67 | FRQ1 [YDR373W] and PIK1 [YNL267W] | 22345606
phosphatidylinositol 4-kinase (1-18:0, 2-16:1), Golgi membrane | H+ + ATP + 1-phosphatidyl-1D-myo-inositol (1-18:0, 2-16:1) → ADP + 1-phosphatidyl-1D-myo-inositol 4-phosphate (1-18:0, 2-16:1) | Golgi membrane | 2.7.1.67 | FRQ1 [YDR373W] and PIK1 [YNL267W] | 22345606
phosphatidylinositol 4-kinase (1-18:1, 2-16:1), Golgi membrane | H+ + ATP + 1-phosphatidyl-1D-myo-inositol (1-18:1, 2-16:1) → ADP + 1-phosphatidyl-1D-myo-inositol 4-phosphate (1-18:1, 2-16:1) | Golgi membrane | 2.7.1.67 | FRQ1 [YDR373W] and PIK1 [YNL267W] | 22345606
phosphatidylinositol 4-kinase (1-16:0, 2-18:1), Golgi membrane | H+ + ATP + 1-phosphatidyl-1D-myo-inositol (1-16:0, 2-18:1) → ADP + 1-phosphatidyl-1D-myo-inositol 4-phosphate (1-16:0, 2-18:1) | Golgi membrane | 2.7.1.67 | FRQ1 [YDR373W] and PIK1 [YNL267W] | 22345606
phosphatidylinositol 4-kinase (1-16:1, 2-18:1), Golgi membrane | H+ + ATP + 1-phosphatidyl-1D-myo-inositol (1-16:1, 2-18:1) → ADP + 1-phosphatidyl-1D-myo-inositol 4-phosphate (1-16:1, 2-18:1) | Golgi membrane | 2.7.1.67 | FRQ1 [YDR373W] and PIK1 [YNL267W] | 22345606
phosphatidylinositol 4-kinase (1-18:0, 2-18:1), Golgi membrane | H+ + ATP + 1-phosphatidyl-1D-myo-inositol (1-18:0, 2-18:1) → ADP + 1-phosphatidyl-1D-myo-inositol 4-phosphate (1-18:0, 2-18:1) | Golgi membrane | 2.7.1.67 | FRQ1 [YDR373W] and PIK1 [YNL267W] | 22345606
phosphatidylinositol 4-kinase (1-18:1, 2-18:1), Golgi membrane | H+ + ATP + 1-phosphatidyl-1D-myo-inositol (1-18:1, 2-18:1) → ADP + 1-phosphatidyl-1D-myo-inositol 4-phosphate (1-18:1, 2-18:1) | Golgi membrane | 2.7.1.67 | FRQ1 [YDR373W] and PIK1 [YNL267W] | 22345606
phosphatidylinositol 4-kinase (1-16:0, 2-16:1), nucleus | ATP + H+ + 1-phosphatidyl-1D-myo-inositol (1-16:0, 2-16:1) → ADP + 1-phosphatidyl-1D-myo-inositol 4-phosphate (1-16:0, 2-16:1) | nucleus | 2.7.1.67 | PIK1 [YNL267W] | 22345606
phosphatidylinositol 4-kinase (1-16:1, 2-16:1), nucleus | ATP + H+ + 1-phosphatidyl-1D-myo-inositol (1-16:1, 2-16:1) → ADP + 1-phosphatidyl-1D-myo-inositol 4-phosphate (1-16:1, 2-16:1) | nucleus | 2.7.1.67 | PIK1 [YNL267W] | 22345606
phosphatidylinositol 4-kinase (1-18:0, 2-16:1), nucleus | ATP + H+ + 1-phosphatidyl-1D-myo-inositol (1-18:0, 2-16:1) → ADP + 1-phosphatidyl-1D-myo-inositol 4-phosphate (1-18:0, 2-16:1) | nucleus | 2.7.1.67 | PIK1 [YNL267W] | 22345606
phosphatidylinositol 4-kinase (1-18:1, 2-16:1), nucleus | ATP + H+ + 1-phosphatidyl-1D-myo-inositol (1-18:1, 2-16:1) → ADP + 1-phosphatidyl-1D-myo-inositol 4-phosphate (1-18:1, 2-16:1) | nucleus | 2.7.1.67 | PIK1 [YNL267W] | 22345606
phosphatidylinositol 4-kinase (1-16:0, 2-18:1), nucleus | ATP + H+ + 1-phosphatidyl-1D-myo-inositol (1-16:0, 2-18:1) → ADP + 1-phosphatidyl-1D-myo-inositol 4-phosphate (1-16:0, 2-18:1) | nucleus | 2.7.1.67 | PIK1 [YNL267W] | 22345606
phosphatidylinositol 4-kinase (1-16:1, 2-18:1), nucleus | ATP + H+ + 1-phosphatidyl-1D-myo-inositol (1-16:1, 2-18:1) → ADP + 1-phosphatidyl-1D-myo-inositol 4-phosphate (1-16:1, 2-18:1) | nucleus | 2.7.1.67 | PIK1 [YNL267W] | 22345606
phosphatidylinositol 4-kinase (1-18:0, 2-18:1), nucleus | ATP + H+ + 1-phosphatidyl-1D-myo-inositol (1-18:0, 2-18:1) → ADP + 1-phosphatidyl-1D-myo-inositol 4-phosphate (1-18:0, 2-18:1) | nucleus | 2.7.1.67 | PIK1 [YNL267W] | 22345606
phosphatidylinositol 4-kinase (1-18:1, 2-18:1), nucleus | ATP + H+ + 1-phosphatidyl-1D-myo-inositol (1-18:1, 2-18:1) → ADP + 1-phosphatidyl-1D-myo-inositol 4-phosphate (1-18:1, 2-18:1) | nucleus | 2.7.1.67 | PIK1 [YNL267W] | 22345606

Subsystem: Inositol phosphate metabolism